Pathway: Purine metabolism - Borreliella burgdorferi CA382
KEGG pathway bbur00230
Organism: Borreliella burgdorferi CA382 (Prokaryotes > Bacteria > Spirochaetota > Borreliella)
Genes are placed on KEGG's reference pathway by orthology. The organism may not use every step.
Class: Metabolism > Nucleotide metabolism

## Adenine ribonucleotide biosynthesis, IMP => ADP,ATP (module M00049, partly present)
Step 1: IMP => N6-(1,2-Dicarboxyethyl)-AMP. Reaction R01135. No gene is listed for this step.
Step 2: N6-(1,2-Dicarboxyethyl)-AMP => AMP. Reaction R01083. No gene is listed for this step.
Step 3: AMP <=> ADP. ATP + AMP <=> 2 ADP (R00127, EC 2.7.4.3). Catalysed by adenylate kinase: L144_02045.
Step 4: ADP <=> ATP. ATP + NDP <=> ADP + Nucleoside triphosphate (R00331, EC 2.7.4.6). Catalysed by nucleoside-diphosphate kinase: L144_02260.

## Further reactions
  Adenosine => Inosine. Adenosine + H2O <=> Inosine + Ammonia (R01560, EC 3.5.4.4). Catalysed by purine-nucleoside/S-methyl-5'-thioadenosine phosphorylase / adenosine deaminase: L144_02280.
  Inosine <=> Hypoxanthine. Inosine + Orthophosphate <=> Hypoxanthine + alpha-D-Ribose 1-phosphate (R01863, EC 2.4.2.1). Catalysed by purine-nucleoside/S-methyl-5'-thioadenosine phosphorylase / adenosine deaminase: L144_02280.
  GDP <=> GTP. ATP + GDP <=> ADP + GTP (R00330, EC 2.7.4.6). Catalysed by nucleoside-diphosphate kinase: L144_02260.
  Guanosine <=> Guanine. Guanosine + Orthophosphate <=> Guanine + alpha-D-Ribose 1-phosphate (R02147, EC 2.4.2.1). Catalysed by purine-nucleoside/S-methyl-5'-thioadenosine phosphorylase / adenosine deaminase: L144_02280.
  D-Ribose 5-phosphate => 5-Phospho-alpha-D-ribose 1-diphosphate. ATP + D-Ribose 5-phosphate <=> AMP + 5-Phospho-alpha-D-ribose 1-diphosphate (R01049, EC 2.7.6.1). Catalysed by ribose-phosphate pyrophosphokinase: L144_02660.
  1-(5'-Phosphoribosyl)-5-amino-4-imidazolecarboxamide <=> 5-Amino-4-imidazolecarboxyamide. 1-(5'-Phosphoribosyl)-5-amino-4-imidazolecarboxamide + Diphosphate <=> 5-Amino-4-imidazolecarboxyamide + 5-Phospho-alpha-D-ribose 1-diphosphate (R04378, EC 2.4.2.7). Catalysed by adenine phosphoribosyltransferase: L144_03825.
  dAMP <=> dADP. ATP + dAMP <=> ADP + dADP (R01547, EC 2.7.4.3). Catalysed by adenylate kinase: L144_02045.
  dADP <=> dATP. ATP + dADP <=> ADP + dATP (R01137, EC 2.7.4.6). Catalysed by nucleoside-diphosphate kinase: L144_02260.
  AMP <=> Adenine. AMP + Diphosphate <=> Adenine + 5-Phospho-alpha-D-ribose 1-diphosphate (R00190, EC 2.4.2.7). Catalysed by adenine phosphoribosyltransferase: L144_03825.
  Adenosine <=> Adenine. Adenosine + Orthophosphate <=> Adenine + alpha-D-Ribose 1-phosphate (R01561, EC 2.4.2.1). Catalysed by purine-nucleoside/S-methyl-5'-thioadenosine phosphorylase / adenosine deaminase: L144_02280.
  ATP => 3',5'-Cyclic AMP. ATP <=> 3',5'-Cyclic AMP + Diphosphate (R00089, EC 4.6.1.1). Catalysed by adenylate cyclase, class 2: L144_03555.
  dGDP <=> dGTP. ATP + dGDP <=> ADP + dGTP (R01857, EC 2.7.4.6). Catalysed by nucleoside-diphosphate kinase: L144_02260.
  dGTP => dGMP. dGTP + H2O <=> dGMP + Diphosphate (R01855, EC 3.6.1.-). Catalysed by XTP/dITP diphosphohydrolase: L144_01215.
  dZDP => dZTP. dZDP + ATP <=> dZTP + ADP (R12853, EC 2.7.4.6). Catalysed by nucleoside-diphosphate kinase: L144_02260.
  GTP => Guanosine 3'-diphosphate 5'-triphosphate. ATP + GTP <=> AMP + Guanosine 3'-diphosphate 5'-triphosphate (R00429, EC 2.7.6.5). Catalysed by GTP diphosphokinase / guanosine-3',5'-bis(diphosphate) 3'-diphosphatase: L144_00970.
  Guanosine 3',5'-bis(diphosphate) <=> GDP. Guanosine 3',5'-bis(diphosphate) + H2O <=> GDP + Diphosphate (R00336, EC 3.1.7.2). Catalysed by GTP diphosphokinase / guanosine-3',5'-bis(diphosphate) 3'-diphosphatase: L144_00970.
  GTP => 3',5'-Cyclic GMP. GTP <=> 3',5'-Cyclic GMP + Diphosphate (R00434, EC 4.6.1.1). Catalysed by adenylate cyclase, class 2: L144_03555.
  IDP <=> ITP. ATP + IDP <=> ADP + ITP (R00722, EC 2.7.4.6). Catalysed by nucleoside-diphosphate kinase: L144_02260.
  ITP => IMP. ITP + H2O <=> IMP + Diphosphate (R00720, EC 3.6.1.66). Catalysed by XTP/dITP diphosphohydrolase: L144_01215.
  alpha-D-Ribose 1-phosphate <=> D-Ribose 5-phosphate (R01057, EC 5.4.2.2). Catalysed by phosphoglucomutase: L144_00025.
  XTP => Xanthosine 5'-phosphate. XTP + H2O <=> Xanthosine 5'-phosphate + Diphosphate (R02720, EC 3.6.1.66). Catalysed by XTP/dITP diphosphohydrolase: L144_01215.
  dIDP <=> dITP. ATP + dIDP <=> ADP + dITP (R03530, EC 2.7.4.6). Catalysed by nucleoside-diphosphate kinase: L144_02260.
  dITP => 2'-Deoxyinosine 5'-phosphate. dITP + H2O <=> 2'-Deoxyinosine 5'-phosphate + Diphosphate (R03531, EC 3.6.1.66). Catalysed by XTP/dITP diphosphohydrolase: L144_01215.
  2',3'-Cyclic AMP => 3'-AMP. 2',3'-Cyclic AMP + H2O <=> 3'-AMP (R03537, EC 3.1.4.16). Catalysed by 2',3'-cyclic-nucleotide 2'-phosphodiesterase: L144_02465.
  2',3'-Cyclic GMP => Guanosine 3'-phosphate. 2',3'-Cyclic GMP + H2O <=> Guanosine 3'-phosphate (R05135, EC 3.1.4.16). Catalysed by 2',3'-cyclic-nucleotide 2'-phosphodiesterase: L144_02465.

## Modules complete in this genome
  PRPP biosynthesis, ribose-5P => PRPP (M00005)
